Alcanivorax-pacificus (paromita98/RECONSTRUCTION-OF-GENOME-SCALE-METABOLIC-MODEL): stearate biosynthesis I (animals and fungi)
Organism: Isoalcanivorax pacificus
47 reactions.

1. Butanoate:CoA ligase (AMP-forming), EC 6.2.1.3
   ATP + CoA + Butyrate => PPi + H+ + AMP + Butyryl-CoA  (cytosol)

2. FACOAL140(ISO), EC 6.2.1.3
   ATP + CoA + fa1 => PPi + AMP + fa1coa  (cytosol)

3. FACOAL150(anteiso), EC 6.2.1.3
   ATP + CoA + fa4 => PPi + AMP + fa4coa  (cytosol)

4. FACOAL150(ISO), EC 6.2.1.3
   ATP + CoA + fa3 => PPi + AMP + fa3coa  (cytosol)

5. FACOAL160(ISO), EC 6.2.1.3
   ATP + CoA + fa6 => PPi + AMP + fa6coa  (cytosol)

6. FACOAL170(anteiso), EC 6.2.1.3
   ATP + CoA + fa12 => PPi + AMP + fa12coa  (cytosol)

7. FACOAL170(ISO), EC 6.2.1.3
   ATP + CoA + fa11 => PPi + AMP + fa11coa  (cytosol)

8. fatty-acid-CoA ligase (decanoate transport via vectoral Co-A coupling), EC 6.2.1.3
   ATP [cytosol] + CoA [cytosol] + H+ [extracellular space] + Decanoate [extracellular space] => PPi [cytosol] + 2 H+ [cytosol] + AMP [cytosol] + Decanoyl-CoA [cytosol]

9. decanoyl-CoA hydrolase, EC 3.1.2.2
   H2O + Decanoyl-CoA => H+ + CoA + Decanoate  (cytosol)

10. fatty-acid--CoA ligase (decanoate), peroxisomal, EC 6.2.1.3
   ATP + CoA + Decanoate => PPi + H+ + AMP + Decanoyl-CoA  (cytosol)

11. fatty-acid-CoA ligase (dodecanoate transport via vectoral Co-A coupling), EC 6.2.1.3
   ATP [cytosol] + CoA [cytosol] + H+ [extracellular space] + ddca [extracellular space] => PPi [cytosol] + 2 H+ [cytosol] + AMP [cytosol] + Lauroyl-CoA [cytosol]

12. lauroyl-CoA hydrolase, EC 3.1.2.2
   H2O + Lauroyl-CoA => H+ + CoA + ddca  (cytosol)

13. acyl-coenzyme A ligase, EC 6.2.1.3
   ATP + CoA + ddca => PPi + H+ + AMP + Lauroyl-CoA  (cytosol)

14. fatty-acid-CoA ligase (tetradecanoate transport via vectoral Co-A coupling), EC 6.2.1.3
   ATP [cytosol] + CoA [cytosol] + H+ [extracellular space] + Myristic acid [extracellular space] => PPi [cytosol] + 2 H+ [cytosol] + AMP [cytosol] + Myristoyl-CoA [cytosol]

15. myristoyl-CoA hydrolase, EC 3.1.2.2
   H2O + Myristoyl-CoA => H+ + CoA + Myristic acid  (cytosol)

16. acyl-coenzyme A ligase, EC 6.2.1.3
   ATP + CoA + Myristic acid => PPi + H+ + AMP + Myristoyl-CoA  (cytosol)

17. fatty-acid-CoA ligase (tetradecenoate transport via vectoral Co-A coupling), EC 6.2.1.3
   ATP [cytosol] + CoA [cytosol] + H+ [extracellular space] + tetradecenoate [extracellular space] => PPi [cytosol] + H+ [cytosol] + AMP [cytosol] + Tetradecenoyl-CoA [cytosol]

18. fatty-acid-CoA ligase (hexadecanoate transport via vectoral Co-A coupling), EC 6.2.1.3
   ATP [cytosol] + CoA [cytosol] + H+ [extracellular space] + Palmitate [extracellular space] => PPi [cytosol] + 2 H+ [cytosol] + AMP [cytosol] + Palmitoyl-CoA [cytosol]

19. Palmitoyl-CoA hydrolase, EC 3.1.2.2
   H2O + Palmitoyl-CoA => H+ + CoA + Palmitate  (cytosol)

20. Palmitate:CoA ligase (AMP-forming), EC 6.2.1.3
   ATP + CoA + Palmitate => PPi + H+ + AMP + Palmitoyl-CoA  (cytosol)

21. fatty-acid-CoA ligase (hexadecenoate transport via vectoral Co-A coupling), EC 6.2.1.3
   ATP [cytosol] + CoA [cytosol] + H+ [extracellular space] + hexadecenoate [extracellular space] => PPi [cytosol] + H+ [cytosol] + AMP [cytosol] + Hexadecenoyl-CoA [cytosol]

22. fatty-acid-CoA ligase (octadecanoate transport via vectoral Co-A coupling), EC 6.2.1.3
   ATP [cytosol] + CoA [cytosol] + H+ [extracellular space] + ocdca [extracellular space] => PPi [cytosol] + 2 H+ [cytosol] + AMP [cytosol] + strcoa [cytosol]

23. Stearoyl-CoA hydrolase, EC 3.1.2.2
   H2O + strcoa => H+ + CoA + ocdca  (cytosol)

24. acyl-coenzyme A ligase, EC 6.2.1.3
   ATP + CoA + ocdca => PPi + H+ + AMP + strcoa  (cytosol)

25. fatty-acid-CoA ligase (octadecenoate transport via vectoral Co-A coupling), EC 6.2.1.3
   ATP [cytosol] + CoA [cytosol] + H+ [extracellular space] + octadecenoate [extracellular space] => PPi [cytosol] + H+ [cytosol] + AMP [cytosol] + Octadecenoyl-CoA [cytosol]

26. fatty-acid-CoA ligase (hexanoate transport via vectoral Co-A coupling), EC 6.2.1.3
   ATP [cytosol] + CoA [cytosol] + H+ [extracellular space] + Hexanoate [extracellular space] => PPi [cytosol] + 2 H+ [cytosol] + AMP [cytosol] + Hexanoyl-CoA [cytosol]

27. fatty-acid-CoA ligase (octanoate transport via vectoral Co-A coupling), EC 6.2.1.3
   ATP [cytosol] + CoA [cytosol] + H+ [extracellular space] + octanoate [extracellular space] => PPi [cytosol] + 2 H+ [cytosol] + AMP [cytosol] + Octanoyl-CoA [cytosol]

28. octanoyl-CoA ligase, EC 6.2.1.3
   ATP + CoA + octanoate => PPi + H+ + AMP + Octanoyl-CoA  (cytosol)

29. fatty-acid--CoA ligase (octadecynoate), EC 6.2.1.3
   ATP + CoA + octadecynoate => PPi + AMP + Octadecynoyl-CoA  (cytosol)

30. fatty-acid--CoA ligase (Iso-C16:1), EC 6.2.1.3
   ATP + CoA + Fatty acid (Iso-C16:1) <=> PPi + H+ + AMP + Iso-C16:1 CoA  (cytosol)

31. fatty-acid--CoA ligase (anteiso-C17:1), EC 6.2.1.3
   ATP + CoA + Fatty acid (Anteiso-C17:1) <=> PPi + H+ + AMP + Anteiso-C17:1 CoA  (cytosol)

32. fatty-acid--CoA ligase (Iso-C17:1), EC 6.2.1.3
   ATP + CoA + Fatty acid (Iso-C17:1) <=> PPi + H+ + AMP + Iso-C17:1 CoA  (cytosol)

33. fatty-acid--CoA ligase (Iso-C14:0), EC 6.2.1.3
   ATP + CoA + fa1 => PPi + AMP + Iso-C14:0 CoA  (cytosol)

34. fatty-acid--CoA ligase (anteiso-C15:0), EC 6.2.1.3
   ATP + CoA + fa4 => PPi + AMP + Anteiso-C15:0 CoA  (cytosol)

35. fatty-acid--CoA ligase (Iso-C15:0), EC 6.2.1.3
   ATP + CoA + fa3 => PPi + AMP + Iso-C15:0 CoA  (cytosol)

36. fatty-acid--CoA ligase (Iso-C16:0), EC 6.2.1.3
   ATP + CoA + fa6 => PPi + AMP + Iso-C16:0 CoA  (cytosol)

37. fatty-acid--CoA ligase (Iso-C17:0), EC 6.2.1.3
   ATP + CoA + fa11 => PPi + AMP + Iso-C17:0 CoA  (cytosol)

38. Icosanoyl-CoA hydrolase, EC 3.1.2.2
   H2O + Icosanoyl-CoA => 2 H+ + CoA + Arachidic acid  (cytosol)

39. Oleoyl-CoA hydrolase, EC 3.1.2.2
   H2O + Oleoyl-CoA => H+ + CoA + Oleate  (cytosol)

40. acyl coa transferase (c18:1(c9)), EC 6.2.1.3
   ATP + CoA + Oleate => PPi + H+ + AMP + cis-octadec-9-enoyl-coa  (cytosol)

41. Linoleoyl-CoA hydrolase, EC 3.1.2.2
   H2O + Linoleoyl-CoA => 2 H+ + CoA + Linoleate  (cytosol)

42. rxn11713, EC 3.1.2.2
   H2O + alpha-Linolenoyl-CoA => 2 H+ + CoA + Linolenate  (cytosol)

43. rxn11714, EC 3.1.2.2
   H2O + (5Z,8Z,11Z,14Z,17Z)-Icosapentaenoyl-CoA => 2 H+ + CoA + Eicosapentaenoic acid  (cytosol)

44. rxn11715, EC 3.1.2.2
   H2O + (4Z,7Z,10Z,13Z,16Z,19Z)-Docosahexaenoyl-CoA => 2 H+ + CoA + Docosahexaenoic acid  (cytosol)

45. rxn11716, EC 3.1.2.2
   H2O + gamma-Linolenoyl-CoA => 2 H+ + CoA + Gamolenic acid  (cytosol)

46. rxn11717, EC 3.1.2.2
   H2O + 8,11,14-Icosatrienoyl-CoA => 2 H+ + CoA + 8,11,14-Icosatrienoate  (cytosol)

47. rxn11718, EC 3.1.2.2
   H2O + Arachidonyl-CoA => 2 H+ + CoA + Arachidonate  (cytosol)